Lipopolysaccharide Biosynthesis / Recycling in Klebsiella aerogenes KCTC 2190
Subsystem of EMBL GEMs Klebsiella aerogenes KCTC 2190, a genome-scale metabolic model of Klebsiella aerogenes KCTC 2190. It holds 61 reactions and 48 genes.
The model file names no subsystems; reactions are grouped by the subsystem or pathway that their identifiers have in BiGG, VMH, KEGG or MetaCyc, so a group may be only a fragment of its pathway.

- Undecaprenyl-diphospho N-acetylglucosamine-N-acetylmannosaminuronate-N-acetamido-4,6-dideoxy-D-galactose [cytosol] → Undecaprenyl-diphospho N-acetylglucosamine-N-acetylmannosaminuronate-N-acetamido-4,6-dideoxy-D-galactose [periplasm]. Enterobacterial common antigen transferase (flippase, cytoplasm to periplasm), encoded by YP_004591768.1.
- 2 Undecaprenyl-diphospho N-acetylglucosamine-N-acetylmannosaminuronate-N-acetamido-4,6-dideoxy-D-galactose → (enterobacterial common antigen)x2 undecaprenyl-diphosphate + H+ + Undecaprenyl diphosphate in the periplasm. Enterobacterial common antigen polymerase (periplasm), encoded by YP_004591763.1 and YP_004591770.1.
- (enterobacterial common antigen)x2 undecaprenyl-diphosphate + Undecaprenyl-diphospho N-acetylglucosamine-N-acetylmannosaminuronate-N-acetamido-4,6-dideoxy-D-galactose → (enterobacterial common antigen)x3 undecaprenyl-diphosphate + H+ + Undecaprenyl diphosphate in the periplasm. Enterobacterial common antigen polymerase (periplasm), encoded by YP_004591763.1 and YP_004591770.1.
- (enterobacterial common antigen)x3 undecaprenyl-diphosphate + Undecaprenyl-diphospho N-acetylglucosamine-N-acetylmannosaminuronate-N-acetamido-4,6-dideoxy-D-galactose → (enterobacterial common antigen)x4 undecaprenyl-diphosphate + H+ + Undecaprenyl diphosphate in the periplasm. Enterobacterial common antigen polymerase (periplasm), encoded by YP_004591763.1 and YP_004591770.1.
- Core oligosaccharide lipid A + (enterobacterial common antigen)x4 undecaprenyl-diphosphate → (enterobacterial common antigen)x4 core oligosaccharide lipid A + H+ + Undecaprenyl diphosphate in the periplasm. Enterobacterial common antigen (x4) O-antigen ligase (periplasm), no gene assigned.
- ATP [cytosol] + H2O [cytosol] + (enterobacterial common antigen)x4 core oligosaccharide lipid A [periplasm] → ADP [cytosol] + H+ [cytosol] + Phosphate [cytosol] + (enterobacterial common antigen)x4 core oligosaccharide lipid A [extracellular space]. Enterobacterial common antigen (x4) core oligosaccharide lipid A transport via ABC system (periplasm to extracellular), encoded by YP_004591094.1 and YP_004591095.1 and YP_004591096.1 and YP_004592151.1 and YP_004592152.1.
- Core oligosaccharide lipid A + Undecaprenyl diphosphate → Core oligosaccharide lipid A diphosphate + Undecaprenyl phosphate in the periplasm. Lipid A core kinase (periplasm), encoded by YP_004594985.1.
- ATP [cytosol] + H2O [cytosol] + Core oligosaccharide lipid A diphosphate [periplasm] → ADP [cytosol] + H+ [cytosol] + Phosphate [cytosol] + Core oligosaccharide lipid A diphosphate [extracellular space]. Core oligosaccharide lipid A diphosphate transport via ABC system (periplasm to extracellular), encoded by YP_004591094.1 and YP_004591095.1 and YP_004591096.1 and YP_004592151.1 and YP_004592152.1.
- Undecaprenyl phosphate [periplasm] → Undecaprenyl phosphate [cytosol]. Undecaprenyl phosphate transport (cytoplasm to periplasm), no gene assigned.
- Undecaprenyl phosphate + Uridine 5''-diphospho-{beta}-4-deoxy-4-formamido-L-arabinose → Undecaprenyl phosphate-4-amino-4-formyl-L-arabinose + UDP in the cytosol. Undecaprenyl phosphate-L-Ara4FN transferase, encoded by YP_004591345.1.
- H2O + Undecaprenyl phosphate-4-amino-4-formyl-L-arabinose → Formate + Undecaprenyl phosphate-4-amino-4-deoxy-L-arabinose in the cytosol. Undecaprenyl phosphate-L-Ara4FN formylase, encoded by YP_004591343.1.
- Undecaprenyl phosphate-4-amino-4-deoxy-L-arabinose [cytosol] → Undecaprenyl phosphate-4-amino-4-deoxy-L-arabinose [periplasm]. Transport (cytoplasm to periplasm), encoded by YP_004591340.1 and YP_004591341.1.
- Core oligosaccharide lipid A + Undecaprenyl phosphate-4-amino-4-deoxy-L-arabinose → 4-Amino-4-deoxy-L-arabinose modified core oligosaccharide lipid A + Undecaprenyl phosphate in the periplasm. 4-amino-4-deoxy-L-arabinotransferase (LPS lipid A modification, periplasmic face of membrane)), encoded by YP_004591342.1.
- ATP [cytosol] + H2O [cytosol] + 4-Amino-4-deoxy-L-arabinose modified core oligosaccharide lipid A [periplasm] → ADP [cytosol] + H+ [cytosol] + Phosphate [cytosol] + 4-Amino-4-deoxy-L-arabinose modified core oligosaccharide lipid A [extracellular space]. Arabinose modified core oligosaccharide lipid A transport via ABC system (periplasm to extracellular), encoded by YP_004591094.1 and YP_004591095.1 and YP_004591096.1 and YP_004592151.1 and YP_004592152.1.
- ATP [cytosol] + H2O [cytosol] + KDO(2)-lipid IV(A) [periplasm] → ADP [cytosol] + H+ [cytosol] + Phosphate [cytosol] + KDO(2)-lipid IV(A) [extracellular space]. KDO(2)-lipid IV A transport via ABC system (periplasm to extracellular), encoded by YP_004591094.1 and YP_004591095.1 and YP_004591096.1 and YP_004592151.1 and YP_004592152.1.
- D-Arabinose 5-phosphate + H2O + Phosphoenolpyruvate → 3-Deoxy-D-manno-octulosonate 8-phosphate + Phosphate in the cytosol. 3-deoxy -D-manno-octulosonic -acid 8-phosphate synthase (EC 2.5.1.55), encoded by YP_004593540.1.
- H2O + 3-Deoxy-D-manno-octulosonate 8-phosphate → 3-Deoxy-D-manno-2-octulosonate + Phosphate in the cytosol. 3-deoxy-manno-octulosonate-8-phosphatase (EC 3.1.3.45), encoded by YP_004591093.1.
- CTP + 3-Deoxy-D-manno-2-octulosonate → CMP-3-deoxy-D-manno-octulosonate + Diphosphate in the cytosol. 3-deoxy-manno-octulosonate cytidylyltransferase (EC 2.7.7.38), encoded by YP_004593230.1.
- CMP-3-deoxy-D-manno-octulosonate + 2,3,2'3'-Tetrakis(beta-hydroxymyristoyl)-D-glucosaminyl-1,6-beta-D-glucosamine 1,4'-bisphosphate → CMP + H+ + KDO-lipid IV(A) in the cytosol. 3-deoxy-D-manno-octulosonic acid transferase (EC 2.4.99.12), encoded by YP_004591475.1.
- CMP-3-deoxy-D-manno-octulosonate + KDO-lipid IV(A) → CMP + H+ + KDO(2)-lipid IV(A) in the cytosol. 3-deoxy-D-manno-octulosonic acid transferase (EC 2.4.99.13), encoded by YP_004591475.1.
- Dodecanoyl-ACP (n-C12:0ACP) + KDO(2)-lipid IV(A) → Acyl carrier protein + KDO(2)-lipid IV(A) with laurate in the cytosol. Endotoxin Synthesis (lauroyl transferase) (EC 2.3.1.241), encoded by YP_004593442.1.
- (R)-3-Hydroxytetradecanoyl-[acyl-carrier protein] + UDP-N-acetyl-D-glucosamine ⇌ Acyl carrier protein + UDP-3-O-(3-hydroxytetradecanoyl)-N-acetylglucosamine in the cytosol. UDP-N-acetylglucosamine acyltransferase (EC 2.3.1.129), encoded by YP_004592533.1 or (YP_004592533.1 and YP_004593466.1).
- H2O + UDP-3-O-(3-hydroxytetradecanoyl)-N-acetylglucosamine → Acetate + UDP-3-O-(3-hydroxytetradecanoyl)-D-glucosamine in the cytosol. UDP-3-O-acetylglucosamine deacetylase (EC 3.5.1.108), encoded by YP_004592451.1.
- (R)-3-Hydroxytetradecanoyl-[acyl-carrier protein] + UDP-3-O-(3-hydroxytetradecanoyl)-D-glucosamine → Acyl carrier protein + H+ + UDP-2,3-bis(3-hydroxytetradecanoyl)glucosamine in the cytosol. UDP-3-O-(3-hydroxymyristoyl)glucosamine acyltransferase (EC 2.3.1.191), encoded by YP_004591873.1 or YP_004592531.1.
- 2,3-Bis(3-hydroxytetradecanoyl)-beta-D-glucosaminyl 1-phosphate + UDP-2,3-bis(3-hydroxytetradecanoyl)glucosamine → H+ + Lipid A Disaccharide + UDP in the cytosol. Lipid A disaccaride synthase (EC 2.4.1.182), encoded by YP_004592534.1.
- ATP + Lipid A Disaccharide → ADP + H+ + 2,3,2'3'-Tetrakis(beta-hydroxymyristoyl)-D-glucosaminyl-1,6-beta-D-glucosamine 1,4'-bisphosphate in the cytosol. Tetraacyldisaccharide 4'kinase (EC 2.7.1.130), encoded by YP_004593227.1.
- H2O + UDP-2,3-bis(3-hydroxytetradecanoyl)glucosamine → 2 H+ + 2,3-Bis(3-hydroxytetradecanoyl)-beta-D-glucosaminyl 1-phosphate + UMP in the cytosol. UDP-sugar hydrolase (EC 3.6.1.54), encoded by YP_004592800.1 or YP_004592818.1.
- KDO(2)-lipid IV(A) with laurate + Myristoyl-ACP (n-C14:0ACP) → Acyl carrier protein + KDO(2)-lipid (A) in the cytosol. Endotoxin Synthesis (myristoyl transferase) (EC 2.3.1.243), encoded by YP_004594743.1.
- ADP-L-glycero-D-manno-heptose + KDO(2)-lipid (A) → ADP + H+ + Heptosyl-kdo2-lipidA in the cytosol. Heptosyltransferase I (LPS core synthesis) (EC 2.4), encoded by YP_004591466.1.
- ADP-L-glycero-D-manno-heptose + Heptosyl-kdo2-lipidA → ADP + H+ + Heptosyl-heptosyl-kdo2-lipidA in the cytosol. Heptosyltransferase II (LPS core synthesis) (EC 2), encoded by YP_004591465.1.
- ATP + Heptosyl-heptosyl-kdo2-lipidA → ADP + H+ + Phospho-heptosyl-heptosyl-kdo2-lipidA in the cytosol. LPS heptose kinase I (LPS core synthesis), no gene assigned.
- ADP-L-glycero-D-manno-heptose + Phospho-heptosyl-heptosyl-kdo2-lipidA → ADP + H+ + Heptosyl-phospho-heptosyl-heptosyl-kdo2-lipidA in the cytosol. Heptosyltransferase III (LPS core synthesis), encoded by YP_004591471.1.
- ATP + Heptosyl-phospho-heptosyl-heptosyl-kdo2-lipidA → ADP + H+ + Phospho-heptosyl-phospho-heptosyl-heptosyl-kdo2-lipidA in the cytosol. LPS heptose kinase II (LPS core synthesis), no gene assigned.
- CMP-3-deoxy-D-manno-octulosonate + Phospho-heptosyl-phospho-heptosyl-heptosyl-kdo2-lipidA → CMP + H+ + Kdo-phospho-heptosyl-phospho-heptosyl-heptosyl-kdo2-lipidA in the cytosol. 3-deoxy-D-manno-octulosonic acid transferase III (LPS core biosynthesis), no gene assigned.
- DTDP-L-rhamnose + Kdo-phospho-heptosyl-phospho-heptosyl-heptosyl-kdo2-lipidA → DTDP + H+ + Inner core oligosaccharide lipid A (E coli) in the cytosol. Rhamnosyltransferase I (LPS core biosynthesis), no gene assigned.
- Inner core oligosaccharide lipid A (E coli) + UDPglucose → Glucosyl-inner core oligosaccharide lipid A + H+ + UDP in the cytosol. Glucosyltransferase I (LPS core synthesis), encoded by YP_004591472.1.
- Glucosyl-inner core oligosaccharide lipid A + UDPglucose → Galactosyl-glucosyl-inner core oligosaccharide lipid A + H+ + UDP in the cytosol. Galactosyltransferase I (LPS core synthesis), no gene assigned.
- Galactosyl-glucosyl-inner core oligosaccharide lipid A + UDPglucose → Glucosyl-galactosyl-glucosyl-inner core oligosaccharide lipid A + H+ + UDP in the cytosol. Glucosyltransferase II (LPS core synthesis), no gene assigned.
- Glucosyl-galactosyl-glucosyl-inner core oligosaccharide lipid A + UDPglucose → Glucosyl-glucosyl-galactosyl-glucosyl-inner core oligosaccharide lipid A + H+ + UDP in the cytosol. Glucosyltransferase III (LPS core synthesis), no gene assigned.
- ADP-L-glycero-D-manno-heptose + Glucosyl-glucosyl-galactosyl-glucosyl-inner core oligosaccharide lipid A → ADP + Core oligosaccharide lipid A + H+ in the cytosol. Heptosyltransferase IV (LPS core synthesis) (EC 2.4.1.56), encoded by YP_004591469.1.
- ATP [cytosol] + Core oligosaccharide lipid A [cytosol] + H2O [cytosol] → ADP [cytosol] + H+ [cytosol] + Phosphate [cytosol] + Core oligosaccharide lipid A [periplasm]. Core oligosaccharide lipid A transport via ABC system (periplasm), encoded by YP_004592759.1 or YP_004593226.1.
- ATP [cytosol] + H2O [cytosol] + Core oligosaccharide lipid A [periplasm] → ADP [cytosol] + H+ [cytosol] + Phosphate [cytosol] + Core oligosaccharide lipid A [extracellular space]. Core oligosaccharide lipid A transport via ABC system (periplasm to extracellular), encoded by YP_004591094.1 and YP_004591095.1 and YP_004591096.1 and YP_004592151.1 and YP_004592152.1.
- Core oligosaccharide lipid A + H+ + Hexadecanoate (n-C16:0) → H2O + Hepta-acylated core oligosaccharide lipid A (E. coli) in the extracellular space. Core oligosaccharide lipid A:hexadecanoate transferase (n-C16:0) (extracellular membrane), encoded by YP_004592953.1.
- ATP [cytosol] + H2O [cytosol] + KDO(2)-lipid (A) [cytosol] → ADP [cytosol] + H+ [cytosol] + Phosphate [cytosol] + KDO(2)-lipid (A) [periplasm]. Lipid A transport via ABC system (periplasm), encoded by YP_004592759.1 or YP_004593226.1.
- ATP [cytosol] + H2O [cytosol] + KDO(2)-lipid (A) [periplasm] → ADP [cytosol] + H+ [cytosol] + Phosphate [cytosol] + KDO(2)-lipid (A) [extracellular space]. Lipid A transport via ABC system (periplasm to extracellular), encoded by YP_004591094.1 and YP_004591095.1 and YP_004591096.1 and YP_004592151.1 and YP_004592152.1.
- H+ + Hexadecanoate (n-C16:0) + KDO(2)-lipid (A) → H2O + Hepta-acylated KDO(2)-lipid (A) in the extracellular space. Lipid A:hexadecanoate transferase (n-C16:0) (extracellular membrane), encoded by YP_004592953.1.
- KDO(2)-lipid (A) + Phosphatidylethanolamine (dihexadec-9enoyl, n-C16:1) → 1,2-Diacyl-sn-glycerol (dihexadec-9-enoyl, n-C16:1) + Phosphoethanolamine KDO(2)-lipid (A) in the periplasm. Phosphoethanolamine transferase (c-C16:1), encoded by YP_004591404.1.
- ATP [cytosol] + H2O [cytosol] + Phosphoethanolamine KDO(2)-lipid (A) [periplasm] → ADP [cytosol] + H+ [cytosol] + Phosphate [cytosol] + Phosphoethanolamine KDO(2)-lipid (A) [extracellular space]. Phosphoethanolamine lipid A transport via ABC system (periplasm to extracellular), encoded by YP_004591094.1 and YP_004591095.1 and YP_004591096.1 and YP_004592151.1 and YP_004592152.1.
- KDO(2)-lipid (A) + Phosphatidylethanolamine (dioctadec-11-enoyl, n-C18:1) → 1,2-Diacyl-sn-glycerol (dioctadec-11-enoyl, n-C18:1) + Phosphoethanolamine KDO(2)-lipid (A) in the periplasm. Phosphoethanolamine transferase (c-C16:1), encoded by YP_004591404.1.
- Cis-hexadec-9-enoyl-[acyl-carrier protein] (n-C16:1) + KDO(2)-lipid IV(A) → Acyl carrier protein + KDO(2)-lipid IV(A) with palmitoleoyl in the cytosol. Endotoxin Synthesis (palmitoleoyl ACP), encoded by YP_004594372.1 or YP_004594544.1.
- KDO(2)-lipid IV(A) with palmitoleoyl + Myristoyl-ACP (n-C14:0ACP) → Acyl carrier protein + Cold adapted KDO(2)-lipid (A) in the cytosol. Endotoxin Synthesis (myristoyl transferase), encoded by YP_004594743.1.
- ATP [cytosol] + H2O [cytosol] + Cold adapted KDO(2)-lipid (A) [cytosol] → ADP [cytosol] + H+ [cytosol] + Phosphate [cytosol] + Cold adapted KDO(2)-lipid (A) [periplasm]. Lipid (cold) A transport via ABC system (periplasm), encoded by YP_004593226.1.
- ATP [cytosol] + H2O [cytosol] + Cold adapted KDO(2)-lipid (A) [periplasm] → ADP [cytosol] + H+ [cytosol] + Phosphate [cytosol] + Cold adapted KDO(2)-lipid (A) [extracellular space]. Cold lipid A transport via ABC system (periplasm to extracellular), encoded by YP_004591094.1 and YP_004591095.1 and YP_004591096.1 and YP_004592151.1 and YP_004592152.1.
- Sedoheptulose 7-phosphate → D-Glycero-D-manno-heptose 7-phosphate in the cytosol. Sedoheptulose 7-phosphate isomerase (EC 5.3.1.28), encoded by YP_004591044.1 or YP_004592284.1 or YP_004592568.1.
- ATP + D-Glycero-D-manno-heptose 7-phosphate → ADP + D-Glycero-D-manno-heptose 1,7-bisphosphate + H+ in the cytosol. D-glycero-D-manno-heptose 7-phosphate kinase, encoded by YP_004590938.1.
- D-Glycero-D-manno-heptose 1,7-bisphosphate + H2O → D-Glycero-D-manno-heptose 1-phosphate + Phosphate in the cytosol. D-glycero-D-manno-heptose 1,7-bisphosphate phosphatase, encoded by YP_004592553.1.
- ATP + D-Glycero-D-manno-heptose 1-phosphate + H+ → ADP-D-glycero-D-manno-heptose + Diphosphate in the cytosol. D-glycero-D-manno-hepose 1-phosphate adenyltransferase (EC 2.7.7.70), encoded by YP_004590938.1.
- ADP-D-glycero-D-manno-heptose → ADP-L-glycero-D-manno-heptose in the cytosol. ADP-D-glycero-D-manno-heptose epimerase (EC 5.1.3.20), encoded by YP_004591464.1.
- Nicotinamide adenine dinucleotide + UDP-D-glucuronate → CO2 + Nicotinamide adenine dinucleotide - reduced + UDP-4-keto-pyranose in the cytosol. UDP-glucuronate C-4'' decarboxylase (EC 1.1.1.305), encoded by YP_004591344.1.
- L-Glutamate + UDP-4-keto-pyranose ⇌ 2-Oxoglutarate + Uridine 5''-diphospho-{beta}-4-deoxy-4-amino-L-arabinose in the cytosol. UDP-4''-ketopentose:UDP-4-amino-4-deoxy-L-arabinose aminotransferase (EC 2.6.1.87), encoded by YP_004591346.1.
- 10-Formyltetrahydrofolate + Uridine 5''-diphospho-{beta}-4-deoxy-4-amino-L-arabinose → H+ + 5,6,7,8-Tetrahydrofolate + Uridine 5''-diphospho-{beta}-4-deoxy-4-formamido-L-arabinose in the cytosol. UDP-L-Ara4N formyltransferase (EC 2.1.2.13), encoded by YP_004591344.1.